One subsystem of KBase model GCF_000960975.1, a genome-scale metabolic model of Martelella endophytica: 6 reactions and 12 genes.
The model file names no subsystems; reactions are grouped by the subsystem or pathway that their identifiers have in BiGG, VMH, KEGG or MetaCyc, so a group may be only a fragment of its pathway.

1. gamma-L-Glutamyl-L-cysteine:glycine ligase (ADP-forming), EC 6.3.2.3
   ATP + Glycine + gamma-Glutamylcysteine → ADP + Phosphate + GSH + H+  (cytosol)
   Genes: TM49_RS20925
   KEGG R00497

2. Glutathione:hydrogen-peroxide oxidoreductase, EC 1.11.1.9
   H2O2 + 2 GSH → 2 H2O + Oxidized glutathione  (cytosol)
   Genes: TM49_RS10385
   KEGG R00274

3. glutathione:NADP+ oxidoreductase, EC 1.6.4.2, 1.8.1.7
   NADP + 2 GSH ⇌ NADPH + H+ + Oxidized glutathione  (cytosol)
   Genes: TM49_RS16620
   KEGG R00115

4. glutathione gamma-glutamylaminopeptidase, EC 2.3.2.2, 3.4.19.13
   H2O + GSH ⇌ L-Glutamate + Cys-Gly  (cytosol)
   Genes: TM49_RS06995 and TM49_RS10005
   KEGG R00494

5. L-Glutamate:L-cysteine gamma-ligase (ADP-forming), EC 6.3.2.2
   ATP + L-Glutamate + L-Cysteine → ADP + Phosphate + H+ + gamma-Glutamylcysteine  (cytosol)
   Genes: TM49_RS11385
   KEGG R00894

6. L-cysteinylglycine dipeptidase, EC 3.4.11.1, 3.4.11.2, 3.4.11.23
   H2O + Cys-Gly ⇌ Glycine + L-Cysteine  (cytosol)
   Genes: (TM49_RS02080 and TM49_RS17665) or TM49_RS14695 or TM49_RS13070 or TM49_RS02690 or TM49_RS20565 or TM49_RS02690
   KEGG R00899

Subsystem: Glutathione metabolism